Path2Models BMID000000142208: Tyrosine metabolism
Organism: Streptococcus suis SC070731
4 reactions and 3 genes.
The model assigns no subsystems; reactions are grouped by the KEGG pathway of their KEGG reaction, so a group may be only a fragment of its pathway. Arrows are two-way because the pipeline did not curate directions.

1. 3,4-dihydroxyphenylethyleneglycol:NAD+ oxidoreductase (MNXR111_i), EC 1.1.1.1
   3,4-dihydroxyphenylethyleneglycol + NAD(+) ⇌ H(+) + NADH(2-) + 3,4-dihydroxymandelaldehyde  (intracellular)
   Genes: NJAUSS_0268 or NJAUSS_0269

2. L-tyrosine:2-oxoglutarate aminotransferase (MNXR32524_i), EC 2.6.1.1, 2.6.1.5, 2.6.1.57, 2.6.1.9
   2-oxoglutarate + L-tyrosine zwitterion ⇌ 3-(4-hydroxyphenyl)pyruvate + L-glutamate  (intracellular)
   Genes: NJAUSS_0861

3. L-Tyrosine:oxygen oxidoreductase (deaminating) (MNXR14134_i), EC 1.4.3.2
   H(+) + H2O + dioxygen + L-tyrosine zwitterion ⇌ H(+) + NH4(+) + 3-(4-hydroxyphenyl)pyruvate + hydrogen peroxide  (intracellular)
   Genes: NJAUSS_0861

4. L-tyrosine:pyruvate aminotransferase (MNXR18726_i), EC 2.6.1.58
   pyruvate + L-tyrosine zwitterion ⇌ 3-(4-hydroxyphenyl)pyruvate + L-alanine zwitterion  (intracellular)
   Genes: NJAUSS_0861

Genes: NJAUSS_0268, NJAUSS_0269, NJAUSS_0861